Cardiolipin Biosynthesis CL(18:2(9Z,12Z)/22:5(4Z,7Z,10Z,13Z,16Z)/18:0/18:4(6Z,9Z,12Z,15Z)) (SMP0296641)

Organism: Mus musculus
Category: Metabolite Pathway / Metabolic

Description
Cardiolipin (CL) is an important component of the inner mitochondrial membrane where it constitutes about 20% of the total lipid composition. It is essential for the optimal function of numerous enzymes that are involved in mitochondrial energy metabolism (Wikipedia). Cardiolipin biosynthesis occurs mainly in the mitochondria, but there also exists an alternative synthesis route for CDP-diacylglycerol that takes place in the endoplasmic reticulum. This second route may supplement this pathway. All membrane-localized enzymes are coloured dark green in the image. First, dihydroxyacetone phosphate (or glycerone phosphate) from glycolysis is used by the cytosolic enzyme glycerol-3-phosphate dehydrogenase [NAD(+)] to synthesize sn-glycerol 3-phosphate. Second, the mitochondrial outer membrane enzyme glycerol-3-phosphate acyltransferase esterifies an acyl-group to the sn-1 position of sn-glycerol 3-phosphate to form 1-acyl-sn-glycerol 3-phosphate (lysophosphatidic acid or LPA). Third, the enzyme 1-acyl-sn-glycerol-3-phosphate acyltransferase converts LPA into phosphatidic acid (PA or 1,2-diacyl-sn-glycerol 3-phosphate) by esterifying an acyl-group to the sn-2 position of the glycerol backbone. PA is then transferred to the inner mitochondrial membrane to continue cardiolipin synthesis. Fourth, magnesium-dependent phosphatidate cytidylyltransferase catalyzes the conversion of PA into CDP-diacylglycerol. Fifth, CDP-diacylglycerol--glycerol-3-phosphate 3-phosphatidyltransferase synthesizes phosphatidylglycerophosphate (PGP). Sixth, phosphatidylglycerophosphatase and protein-tyrosine phosphatase dephosphorylates PGP to form phosphatidylglycerol (PG). Last, cardiolipin synthase catalyzes the synthesis of cardiolipin by transferring a phosphatidyl group from a second CDP-diacylglycerol to PG. It requires a divalent metal cation cofactor.

References
PMID 3027100, PMID 3755721, PMID 3015943, PMID 1721057, PMID 16682971, PMID 16141072